A KEGG organism pathway
Organism: Paenibacillus sp. FA6 (Prokaryotes > Bacteria > Bacilli > Paenibacillus)
Derived from the reference map by orthology, which does not show that the pathway is active here.
Only part of this genome's gene assignments is listed here.

## Reaction sequence 1 (genes listed for only part of it)
1) D-Ribulose 5-phosphate + Formaldehyde <=> D-arabino-Hex-3-ulose 6-phosphate (R05338, EC 4.1.2.43). Catalysed by 3-hexulose-6-phosphate synthase: hxlA (ACP8HI_04955).
2) D-arabino-Hex-3-ulose 6-phosphate <=> D-Fructose 6-phosphate. Reaction R05339.
3) D-Fructose 6-phosphate <=> D-Fructose 1,6-bisphosphate. ATP + D-Fructose 6-phosphate <=> ADP + D-Fructose 1,6-bisphosphate (R00756, EC 2.7.1.11). Catalysed by 6-phosphofructokinase 1: pfkA (ACP8HI_03535).
4) D-Fructose 1,6-bisphosphate <=> D-Glyceraldehyde 3-phosphate. Reaction R01068.

## Further reactions
(2S,4S)-4-Hydroxy-2,3,4,5-tetrahydrodipicolinate => 2,3,4,5-Tetrahydrodipicolinate. 2,3,4,5-Tetrahydrodipicolinate + NAD+ + H2O <=> (2S,4S)-4-Hydroxy-2,3,4,5-tetrahydrodipicolinate + NADH + H+ (R04198, EC 1.17.1.8). Catalysed by 4-hydroxy-tetrahydrodipicolinate reductase: dapB (ACP8HI_11680).
(2S,4S)-4-Hydroxy-2,3,4,5-tetrahydrodipicolinate => 2,3,4,5-Tetrahydrodipicolinate. 2,3,4,5-Tetrahydrodipicolinate + NADP+ + H2O <=> (2S,4S)-4-Hydroxy-2,3,4,5-tetrahydrodipicolinate + NADPH + H+ (R04199, EC 1.17.1.8). Catalysed by 4-hydroxy-tetrahydrodipicolinate reductase: dapB.
N-(L-Arginino)succinate => L-Arginine + Fumarate. N-(L-Arginino)succinate <=> Fumarate + L-Arginine (R01086, EC 4.3.2.1). Catalysed by argininosuccinate lyase: argH (ACP8HI_25385).
2-Dehydro-3-deoxy-D-arabino-heptonate 7-phosphate => 3-Dehydroquinate. 2-Dehydro-3-deoxy-D-arabino-heptonate 7-phosphate <=> 3-Dehydroquinate + Orthophosphate (R03083, EC 4.2.3.4). Catalysed by 3-dehydroquinate synthase: aroB (ACP8HI_11825).
Glycerone phosphate <=> D-Glyceraldehyde 3-phosphate. D-Glyceraldehyde 3-phosphate <=> Glycerone phosphate (R01015, EC 5.3.1.1). Catalysed by triosephosphate isomerase (TIM): tpiA (ACP8HI_21560).
D-Glyceraldehyde 3-phosphate <=> 3-Phospho-D-glyceroyl phosphate. D-Glyceraldehyde 3-phosphate + Orthophosphate + NAD+ <=> 3-Phospho-D-glyceroyl phosphate + NADH + H+ (R01061, EC 1.2.1.12). Catalysed by glyceraldehyde 3-phosphate dehydrogenase (phosphorylating): gap (ACP8HI_21570).
Phosphoenolpyruvate => Pyruvate. ATP + Pyruvate <=> ADP + Phosphoenolpyruvate (R00200, EC 2.7.1.40). Catalysed by pyruvate kinase: pyk (ACP8HI_02770).
L-Threonine => 2-Oxobutanoate. L-Threonine <=> 2-Oxobutanoate + Ammonia (R00996, EC 4.3.1.19). Catalysed by threonine dehydratase: ilvA (ACP8HI_00590).
L-Methionine => S-Adenosyl-L-methionine. Orthophosphate + Diphosphate + S-Adenosyl-L-methionine <=> ATP + L-Methionine + H2O (R00177, EC 2.5.1.6). Catalysed by S-adenosylmethionine synthetase: metK (ACP8HI_25150).
D-erythro-3-Methylmalate => 2-Oxobutanoate. 2-Oxobutanoate + CO2 + NADH + H+ <=> D-erythro-3-Methylmalate + NAD+ (R00994, EC 1.1.1.85). Catalysed by 3-isopropylmalate dehydrogenase: leuB (ACP8HI_16625).
Isocitrate => 2-Oxoglutarate. Isocitrate + NADP+ <=> 2-Oxoglutarate + CO2 + NADPH + H+ (R00267, EC 1.1.1.42). Catalysed by isocitrate dehydrogenase: icd (ACP8HI_02785).
O-Acetyl-L-serine + Hydrogen sulfide => L-Cysteine. O-Acetyl-L-serine + Hydrogen sulfide <=> L-Cysteine + Acetate (R00897, EC 2.5.1.47). Catalysed by cysteine synthase: cysK (ACP8HI_22145).
(2R,3S)-3-Isopropylmalate => 4-Methyl-2-oxopentanoate. (2R,3S)-3-Isopropylmalate + NAD+ <=> 4-Methyl-2-oxopentanoate + CO2 + NADH + H+ (R10052, EC 1.1.1.85). Catalysed by 3-isopropylmalate dehydrogenase: leuB.
L-Glutamate => L-Glutamine. ATP + L-Glutamate + Ammonia <=> ADP + Orthophosphate + L-Glutamine (R00253, EC 6.3.1.2). Catalysed by glutamine synthetase: glnA (ACP8HI_10120).
L-Serine => Pyruvate. L-Serine <=> Pyruvate + Ammonia (R00220, EC 4.3.1.19). Catalysed by threonine dehydratase: ilvA.
O-Phospho-L-serine => L-Cysteine. O-Phospho-L-serine + Hydrogen sulfide <=> L-Cysteine + Orthophosphate (R07274, EC 2.5.1.47). Catalysed by cysteine synthase: cysK.

The pathway described above: Biosynthesis of amino acids - Paenibacillus sp. FA6
KEGG pathway pafa01230
Class: Pathway map

This map presents a modular architecture of the biosynthesis pathways of twenty amino acids, which may be viewed as consisting of the core part and its extensions. The core part is the KEGG module for conversion of three-carbon compounds from glyceraldehyde-3P to pyruvate, together with the pathways around serine and glycine. This KEGG module is the most conserved one in the KEGG MODULE database and is found in almost all the completely sequenced genomes. The extensions are the pathways containing the reaction modules RM001, RM033, RM032, and RM002 for biosynthesis of branched-chain amino acids (left) and basic amino acids (bottom), and the pathways for biosynthesis of histidine and aromatic amino acids (top right). It is interesting to note that the so-called essential amino acids that cannot be synthesized in human and other organisms generally appear in these extensions. Furthermore, the bottom extension of basic amino acids appears to be most divergent containing multiple pathways for lysine biosynthesis and multiple gene sets for arginine biosynthesis.

## Modules complete in this genome
Formaldehyde assimilation, ribulose monophosphate pathway (M00345)
Isoleucine biosynthesis, threonine => 2-oxobutanoate => isoleucine (M00570)
